Fatty acid synthesis in an organism or community that the file does not name
Subsystem of Skeletal Muscle ['T1(81405)'] (ACabbia/tissueModels-distance), a genome-scale metabolic model of an organism or community that the file does not name. It holds 11 reactions and 10 genes.
The model file names no subsystems; reactions are grouped by the subsystem or pathway that their identifiers have in BiGG, VMH, KEGG or MetaCyc, so a group may be only a fragment of its pathway.

- H2O + stearoyl-CoA(4-) <=> coenzyme A(4-) + H+ + stearate in the mitochondrion. RE0344 (EC 3.1.2.2), encoded by HGNC:18431 or HGNC:24157.
- icosanoyl-CoA + H2O <=> arachidate + coenzyme A(4-) + H+ in the mitochondrion. RE0577, encoded by HGNC:18431 or HGNC:24157.
- behenoyl-CoA(4-) + H2O <=> coenzyme A(4-) + behenate + H+ in the mitochondrion. RE0578, encoded by HGNC:18431 or HGNC:24157.
- H2O + tetracosanoyl-CoA(4-) <=> coenzyme A(4-) + H+ + lignocerate in the mitochondrion. RE0579, encoded by HGNC:18431 or HGNC:24157.
- behenoyl-CoA(4-) + H2O <=> coenzyme A(4-) + behenate + H+ in the cytoplasm. RE0578, encoded by HGNC:33128 or HGNC:33159 or HGNC:932.
- ATP(4-) + coenzyme A(4-) + myristate => AMP(2-) + diphosphate(3-) + myristoyl-CoA(4-) in the cytoplasm. fatty-acid--CoA ligase (myristate, n-C14:0), encoded by HGNC:3570.
- ATP(4-) + coenzyme A(4-) + palmitate => AMP(2-) + palmitoyl-CoA(4-) + diphosphate(3-) in the cytoplasm. fatty-acid--CoA ligase (palmitate, n-C16:0), encoded by HGNC:3571 or HGNC:3569 or HGNC:3570 or HGNC:3570 or HGNC:16496 or HGNC:16496.
- ATP(4-) + coenzyme A(4-) + stearate => AMP(2-) + diphosphate(3-) + stearoyl-CoA(4-) in the cytoplasm. fatty-acid--CoA ligase (stearate, n-C18:0), encoded by HGNC:3571 or HGNC:3569 or HGNC:3570 or HGNC:3570 or HGNC:16496 or HGNC:16496.
- ATP(4-) + coenzyme A(4-) + oleate => AMP(2-) + oleoyl-CoA(4-) + diphosphate(3-) in the cytoplasm. C181 fatty acid activation, encoded by HGNC:24174 or HGNC:3569 or HGNC:3570 or HGNC:3571.
- H2O + tetracosanoyl-CoA(4-) <=> coenzyme A(4-) + H+ + lignocerate in the cytoplasm. RE0579, encoded by HGNC:33128 or HGNC:33159 or HGNC:932.
- H2O + (15Z)-tetracosenoyl-CoA(4-) <=> coenzyme A(4-) + H+ + (15Z)-tetracosenoate in the cytoplasm. RE3237, no gene assigned.